One subsystem of Path2Models BMID000000142130, a genome-scale metabolic model of Chlamydia trachomatis Ia/SotonIa1: 5 reactions and 6 genes.
The model assigns no subsystems; reactions are grouped by the KEGG pathway of their KEGG reaction, so a group may be only a fragment of its pathway. Arrows are two-way because the pipeline did not curate directions.

1. ATP:L-aspartate 4-phosphotransferase, EC 2.7.2.4
   ATP + L-aspartate(1-) <=> 4-phosphonato-L-aspartic acid(2-) + ADP  (intracellular)
   Genes: SOTONIA1_00382 or MetaCyc_GJU4_383_MONOMER or MetaCyc_GJU4_713_MONOMER

2. L-Aspartate-4-semialdehyde:NADP+ oxidoreductase (phosphorylating), EC 1.2.1.11
   H(+) + 4-phosphonato-L-aspartic acid(2-) + NADPH <=> L-aspartate 4-semialdehyde + NADP(+) + phosphate  (intracellular)
   Genes: SOTONIA1_00383 or MetaCyc_GJU4_384_MONOMER

3. L-homoserine:NADP+ oxidoreductase, EC 1.1.1.3
   H(+) + L-aspartate 4-semialdehyde + NADPH <=> L-homoserine zwitterion + NADP(+)  (intracellular)
   Genes: MetaCyc_GJU4_383_MONOMER

4. 5-Methyltetrahydrofolate:L-homocysteine S-methyltransferase, EC 2.1.1.13, 2.1.1.14
   L-methionine zwitterion + (6S)-5,6,7,8-tetrahydrofolate <=> homocysteine zwitterion + 5-methyltetrahydrofolate(2-)  (intracellular)

5. L-cysteate:2-oxoglutarate aminotransferase, EC 2.6.1.1
   2-oxoglutarate + L-cysteate(1-) <=> 3-sulfonatopyruvate(2-) + L-glutamate  (intracellular)
   Genes: MetaCyc_GJU4_672_MONOMER

Genes: SOTONIA1_00382, MetaCyc_GJU4_383_MONOMER, MetaCyc_GJU4_713_MONOMER, SOTONIA1_00383, MetaCyc_GJU4_384_MONOMER, MetaCyc_GJU4_672_MONOMER

Subsystem: Cysteine and methionine metabolism